143387.63 (emmamglass/PATHGENN): Fatty Acid Degradation
Organism: Fusobacterium necrophorum subsp. funduliforme
3 reactions and 13 genes.
The model file names no subsystems; reactions are grouped by the subsystem or pathway that their identifiers have in BiGG, VMH, KEGG or MetaCyc, so a group may be only a fragment of its pathway.
The model names genes by KEGG entries, such as cazo:G3A45_00360. These are probably homologs, not this organism's own genes.

- FAD + Butyryl-CoA <=> Crotonyl-CoA + FADH2 in the cytosol. Butanoyl-CoA:oxygen 2-oxidoreductase (EC 1.3.3.6, 1.3.8.1, 1.3.99.-), encoded by cazo:G3A45_00360 or acac:EYQ97_00785 or tfr:BR63_17730 or fnu:FN1424 or ctc:CTC_01387 or fnf:BSQ88_03265 or fnu:FN1535.
- H2O + Crotonyl-CoA <=> (S)-3-Hydroxybutyryl-CoA in the cytosol. Probable Enoyl-Coa Hydratase/Isomerase (EC 4.2.1.-, 4.2.1.17, 4.2.1.55), encoded by fnf:BSQ88_04045 or fnf:BSQ88_04010 or psyg:AK825_07035 or fnf:BSQ88_09480 or pir:VN12_13235.
- 2 Acetyl-CoA <=> CoA + Acetoacetyl-CoA in the cytosol. Acetyl-Coa C-Acyltransferase, Putative / 3-Ketoacyl-Coa Thiolase, Putative (EC 2.3.1.9), encoded by fnf:BSQ88_04235.

Genes: cazo:G3A45_00360, acac:EYQ97_00785, tfr:BR63_17730, fnu:FN1424, ctc:CTC_01387, fnf:BSQ88_03265, fnu:FN1535, fnf:BSQ88_04045, fnf:BSQ88_04010, psyg:AK825_07035, fnf:BSQ88_09480, pir:VN12_13235, fnf:BSQ88_04235